A KEGG organism pathway
Organism: Calothrix sp. NIES-3974 (Prokaryotes > Bacteria > Cyanobacteriota > Calothrix)
Genes are placed on KEGG's reference pathway by orthology. The organism may not use every step.

Reactions
- L-Selenocysteine => L-Alanine + Hydrogen selenide. L-Selenocysteine + Reduced acceptor <=> Hydrogen selenide + L-Alanine + Acceptor (R03599, EC 4.4.1.16). Catalysed by cysteine desulfurase / selenocysteine lyase: NIES3974_37600.
- Selenate => Adenylyl selenate. ATP + Selenate <=> Diphosphate + Adenylyl selenate (R04929, EC 2.7.7.4). Catalysed by sulfate adenylyltransferase: sat (NIES3974_00160).
- Selenohomocysteine => L-Selenomethionine. Selenohomocysteine + 5-Methyltetrahydropteroyltri-L-glutamate <=> L-Selenomethionine + Tetrahydropteroyltri-L-glutamate (R09365, EC 2.1.1.13). Catalysed by 5-methyltetrahydrofolate--homocysteine methyltransferase: NIES3974_41470.
- L-Selenomethionine => Selenomethionyl-tRNA(Met). ATP + L-Selenomethionine + tRNA(Met) <=> AMP + Diphosphate + Selenomethionyl-tRNA(Met) (R04773, EC 6.1.1.10). Catalysed by methionyl-tRNA synthetase: metG (NIES3974_48490).
- Selenite => Hydrogen selenide. Hydrogen selenide + 3 NADP+ + 3 H2O <=> Selenite + 3 NADPH + 5 H+ (R03596, EC 1.8.1.9). Catalysed by thioredoxin reductase (NADPH): NIES3974_27630.
- Methylselenic acid => Methaneselenol. 2 NADPH + 2 H+ + Methylselenic acid <=> 2 NADP+ + 2 H2O + Methaneselenol (R09372, EC 1.8.1.9). Catalysed by thioredoxin reductase (NADPH): NIES3974_27630.

The pathway described above: Selenocompound metabolism - Calothrix sp. NIES-3974
KEGG pathway cals00450
Class: Metabolism > Metabolism of other amino acids
